One subsystem of P3_A3 (Mvgnu/glyclact), a genome-scale metabolic model of an organism or community that the file does not name: 50 reactions and 2 genes.
The model file names no subsystems; reactions are grouped by the subsystem or pathway that their identifiers have in BiGG, VMH, KEGG or MetaCyc, so a group may be only a fragment of its pathway.

1. CO2 transport via diffusion (extracellular to periplasm)
   CO2 [extracellular space] <-> CO2 [periplasm]
   Genes: none (spontaneous)
   MetaNetX MNXR96810

2. Iron (II) transport via diffusion (extracellular to periplasm)
   Fe2+ [extracellular space] <-> Fe2+ [periplasm]
   Genes: AGLDBDBL_01613
   Rhea 28486, 28487; MetaNetX MNXR99505

3. H2O transport via diffusion (extracellular to periplasm)
   H2O [extracellular space] <-> H2O [periplasm]
   Genes: none (spontaneous)
   Rhea 29667, 29668; MetaNetX MNXR98641

4. Methanol transport via diffusion (extracellular to periplasm)
   Methanol [extracellular space] <-> Methanol [periplasm]
   Genes: none (spontaneous)
   Rhea 34871, 34872; MetaNetX MNXR101464

5. Ammonia transport via diffusion (extracellular to periplasm)
   Ammonium [extracellular space] <-> Ammonium [periplasm]
   Genes: none (spontaneous)
   Rhea 28747, 28748; MetaNetX MNXR101950

6. Oxygen transport via diffusion (extracellular to periplasm)
   O2 [extracellular space] <-> O2 [periplasm]
   Genes: none (spontaneous)
   MetaNetX MNXR102090

7. Sucrose transport via permease
   Sucrose [periplasm] -> Sucrose [cytosol]
   Genes: AGLDBDBL_02050
   MetaNetX MNXR104641

Boundary reactions, extracellular space, both ways: Meso-2,6-Diaminoheptanedioate; L-alanine-D-glutamate-meso-2,6-diaminoheptanedioate-D-alanine; N-Acetyl-D-glucosamine; O-Acetyl-L-serine; Allantoin; D-Allose; N-Acetyl-D-glucosamine(anhydrous)N-Acetylmuramic acid; Beta-Alanine; Butanesulfonate; Cadmium; Cys Gly; Cellobiose; Hydrogen cyanide; 1,5-Diaminopentane; D-Serine; Ethanesulfonate; Sn-Glycero-3-phospho-1-inositol; D-Galacturonate; D-Glucuronate; L-Glutamine; Glycine betaine; Isocitrate; Myo-Inositol; Isethionic acid; L-alanine-L-glutamate; Melibiose; D-Methionine; S-Methyl-L-methionine; D-Mannitol; Molybdate; Methanesulfonate; Nickel; Raffinose; D-Ribose; Salmochelin-SX; D-Sorbitol; Sulfate; Sucrose; Sulfoacetate; Thiocyanate; Tetracycline; D-Xylose; Citrate.

Subsystem: Transport, Outer Membrane Porin